AGORA 1.03 Cronobacter sakazakii ATCC BAA-894: Vitamin B6 metabolism
Organism: Cronobacter sakazakii ATCC BAA-894
14 reactions and 17 genes.

reaction | equation | compartment | EC | gene rule | PMID
E4PD: Erythrose 4-phosphate dehydrogenase | D-Erythrose 4-phosphate + Water + Nicotinamide adenine dinucleotide <-> 4-Phospho-D-erythronate + 2 proton + Nicotinamide adenine dinucleotide - reduced | cytosol | 1.2.1.72 | 290339.8.peg.1941 or 290339.8.peg.2672 | -
PERD: Erythronate 4-phosphate (4per) dehydrogenase | 4-Phospho-D-erythronate + Nicotinamide adenine dinucleotide <-> proton + Nicotinamide adenine dinucleotide - reduced + 2-Oxo-3-hydroxy-4-phosphobutanoate | cytosol | 1.1.1.290 | 290339.8.peg.3514 or 290339.8.peg.380 or 290339.8.peg.796 | -
OHPBAT: O-Phospho-4-hydroxy-L-threonine:2-oxoglutarate aminotransferase | L-glutamate(1-) + 2-Oxo-3-hydroxy-4-phosphobutanoate <-> 2-Oxoglutarate + O-Phospho-4-hydroxy-L-threonine | cytosol | 2.6.1.52 | 290339.8.peg.2914 or 290339.8.peg.2915 | -
4HTHRS: 4-Hydroxy-L-threonine synthase | Water + O-Phospho-4-hydroxy-L-threonine -> 4-Hydroxy-L-threonine + hydrogenphosphate | cytosol | 4.2.3, 4.2.3.1 | g.683.peg.2666 | -
PDX5PS: Pyridoxine 5-phosphate synthase | 1-deoxy-D-xylulose 5-phosphate + Nicotinamide adenine dinucleotide + O-Phospho-4-hydroxy-L-threonine -> carbon dioxide + 2 Water + proton + Nicotinamide adenine dinucleotide - reduced + Pyridoxine 5-phosphate + hydrogenphosphate | cytosol | - | 290339.8.peg.613 | -
PDX5PO: Pyridoxine 5-Phosphate Oxidase | O2 + Pyridoxine 5-phosphate -> Hydrogen peroxide + Pyridoxal 5-phosphate | cytosol | - | g.683.peg.34 | -
PDX5PO2: pyridoxine 5-phosphate oxidase (anaerboic | Nicotinamide adenine dinucleotide + Pyridoxine 5-phosphate -> proton + Nicotinamide adenine dinucleotide - reduced + Pyridoxal 5-phosphate | cytosol | - | 290339.8.peg.1782 | -
PHTHRDH: NAD-dependent threonine 4-phosphate dehydrogenase | Nicotinamide adenine dinucleotide + O-Phospho-4-hydroxy-L-threonine <-> 2-Amino-3-oxo-4-phosphonooxybutyrate + proton + Nicotinamide adenine dinucleotide - reduced | cytosol | - | (g.683.peg.2407 or g.683.peg.2200) or (g.683.peg.2407 or g.683.peg.2200) | -
AMOPBHL: 4-hydroxythreonine-4-phosphate dehydrogenase | 2-Amino-3-oxo-4-phosphonooxybutyrate + proton -> 3-Amino-2-oxopropyl phosphate + carbon dioxide | cytosol | - | g.683.peg.2407 or g.683.peg.2200 | -
PDX5PSYN: pyridoxine 5-phosphate synthase | 3-Amino-2-oxopropyl phosphate + 1-deoxy-D-xylulose 5-phosphate -> 2 Water + proton + Pyridoxine 5-phosphate + hydrogenphosphate | cytosol | - | g.683.peg.3492 | -
PYDAMK: Pyridoxamine Kinase | ATP + Pyridoxamine -> ADP + proton + Pyridoxamine 5-phosphate | cytosol | 2.7.1.35 | g.683.peg.260 or g.683.peg.2788 | -
PYAM5POr: Pyridoxamine 5-Phosphate Oxidase | Water + O2 + Pyridoxamine 5-phosphate -> Hydrogen peroxide + Ammonium + Pyridoxal 5-phosphate | cytosol | - | 290339.8.peg.1782 | -
PYDXK: Pyridoxal Kinase | ATP + Pyridoxal -> ADP + proton + Pyridoxal 5-phosphate | cytosol | 2.7.1.35 | 290339.8.peg.1780 | -
PYDXNK: Pyridoxine Kinase | ATP + Pyridoxine -> ADP + proton + Pyridoxine 5-phosphate | cytosol | 2.7.1.35 | g.683.peg.260 or g.683.peg.2788 | -

Genes: g.683.peg.2666, g.683.peg.2407, g.683.peg.2200, 290339.8.peg.1941, 290339.8.peg.2672, 290339.8.peg.2914, 290339.8.peg.2915, g.683.peg.34, 290339.8.peg.1782, 290339.8.peg.613, g.683.peg.3492, 290339.8.peg.3514, 290339.8.peg.380, 290339.8.peg.796, g.683.peg.260, g.683.peg.2788, 290339.8.peg.1780